NADH to cytochrome bd oxidase electron transfer II in an organism or community that the file does not name
Subsystem of filtered-Reactions.tbl (DriesClose/Validation-PaRMMoSaHN), a genome-scale metabolic model of an organism or community that the file does not name. It holds 3 reactions and 5 genes.

1. NADH:ubiquinone oxidoreductase, EC 7.1.1.2, 1.6.5.3
   H+ + NADH + Q -> NAD + QH2  (cytosol)
   Genes: KDHFCO_01890 or KDHFCO_09010 or KDHFCO_09015

2. cytochrome oxidase bd (ubiquinol-8: 2 protons) (periplasm), EC 7.1.1.7, 1.10.3.14
   2 H+ [cytosol] + 0.5 O2 [cytosol] + Ubiquinol-8 [cytosol] -> H2O [cytosol] + 2 H+ [extracellular space] + Ubiquinone-8 [cytosol]
   Genes: KDHFCO_09640 and KDHFCO_09645

3. ubiquinol oxidase, EC 7.1.1.7, 1.10.3.14
   4 H+ [cytosol] + O2 [cytosol] + 2 Ubiquinol-8 [cytosol] -> 2 H2O [cytosol] + 4 H+ [extracellular space] + 2 Ubiquinone-8 [cytosol]
   Genes: KDHFCO_09640 and KDHFCO_09645

Genes: KDHFCO_01890, KDHFCO_09010, KDHFCO_09015, KDHFCO_09640, KDHFCO_09645